Pathway: Streptomycin biosynthesis - Paenibacillus sp. FSL R5-0912
KEGG pathway paeq00521
Organism: Paenibacillus sp. FSL R5-0912 (Prokaryotes > Bacteria > Bacilli > Paenibacillus)
The steps and any description are KEGG's general ones. This genome's genes are matched to them by orthology.
Class: Metabolism > Biosynthesis of other secondary metabolites

Streptomycin is an aminocyclitol-aminoglycoside antibiotic produced by Streptomyces griseus. Streptomycin consists of aminocyclitol (streptidine), 6-deoxyhexose (streptose), and N-methyl-L-glucosamine moieties, which are formed by independent biosynthetic pathways. All of the moieties are derived from D-glucose. The streptidine moiety is synthesized via myo-inositol, which is then oxidized at C-1 and transaminated to give scyllo-inosamine. After phosphorylation, the compound is transamidinated by arginine. The same procedure is repeated at the C-3 position. The streptose moiety is made from D-glucose via a dTDP-glucose pathway. The exact biosynthetic route for the N-methyl-L-glucosamine moiety is unknown, though the biosynthetic gene cluster have been proposed.

dTDP-L-Rha biosynthesis, Glc-1P => dTDP-L-Rha (module M00793, complete in this genome)
1) D-Glucose 1-phosphate => dTDP-glucose. dTTP + D-Glucose 1-phosphate <=> Diphosphate + dTDP-glucose (R02328, EC 2.7.7.24). Catalysed by glucose-1-phosphate thymidylyltransferase: R50912_25265, R50912_27290, R50912_28110, R50912_31170.
2) dTDP-glucose => dTDP-4-oxo-6-deoxy-D-glucose. dTDP-glucose <=> dTDP-4-oxo-6-deoxy-D-glucose + H2O (R06513, EC 4.2.1.46). Catalysed by dTDP-glucose 4,6-dehydratase: R50912_27280, R50912_31090.
3) dTDP-4-oxo-6-deoxy-D-glucose <=> dTDP-4-dehydro-beta-L-rhamnose (R06514, EC 5.1.3.13). Catalysed by dTDP-4-dehydrorhamnose 3,5-epimerase: R50912_27285, R50912_31175.
4) dTDP-4-dehydro-beta-L-rhamnose => dTDP-L-rhamnose. dTDP-L-rhamnose + NADP+ <=> dTDP-4-dehydro-beta-L-rhamnose + NADPH + H+ (R02777, EC 1.1.1.133). Catalysed by dTDP-4-dehydrorhamnose reductase: R50912_28005, R50912_31085.

Further reactions
- D-Glucose 1-phosphate <=> D-Glucose 6-phosphate (R08639, EC 5.4.2.2). Catalysed by phosphoglucomutase: R50912_31655.
- 1D-myo-Inositol 3-phosphate => myo-Inositol. 1D-myo-Inositol 3-phosphate + H2O <=> myo-Inositol + Orthophosphate (R01187, EC 3.1.3.25). Catalysed by myo-inositol-1(or 4)-monophosphatase: R50912_03220, R50912_25205.
- myo-Inositol => 2,4,6/3,5-Pentahydroxycyclohexanone. myo-Inositol + NAD+ <=> 2,4,6/3,5-Pentahydroxycyclohexanone + NADH + H+ (R01183, EC 1.1.1.18). Catalysed by myo-inositol 2-dehydrogenase / D-chiro-inositol 1-dehydrogenase: R50912_11340, R50912_32140.
- D-Glucose => D-Glucose 6-phosphate. ATP + D-Glucose <=> ADP + D-Glucose 6-phosphate (R00299, EC 2.7.1.2). Catalysed by glucokinase: R50912_00830, R50912_16180.

Compounds on the reference map, across all species
D-Glucose; D-Glucose 6-phosphate; D-Glucose 1-phosphate; myo-Inositol; Streptomycin; dTDP-4-dehydro-beta-L-rhamnose; 2,4,6/3,5-Pentahydroxycyclohexanone; dTDP-glucose; Streptidine 6-phosphate; Streptomycin 6-phosphate; 1-Amino-1-deoxy-scyllo-inositol; Dihydrostreptomycin 6-phosphate; 1-Amino-1-deoxy-scyllo-inositol 4-phosphate; 1-Guanidino-1-deoxy-scyllo-inositol 4-phosphate; 1D-1-Guanidino-3-amino-1,3-dideoxy-scyllo-inositol; dTDP-L-rhamnose; dTDP-L-dihydrostreptose; 1D-myo-Inositol 3-phosphate; 1-Guanidino-1-deoxy-scyllo-inositol; 1D-1-Guanidino-1-deoxy-3-dehydro-scyllo-inositol; O-(1->4)-alpha-L-Dihydrostreptosyl-streptidine 6-phosphate; NDP-N-methyl-L-glucosamine; N1-Amidinostreptamine 6-phosphate; dTDP-4-oxo-6-deoxy-D-glucose

Modules complete in this genome
- dTDP-L-Rha biosynthesis, Glc-1P => dTDP-L-Rha (M00793)

Related pathways
- Polyketide sugar unit biosynthesis
